# Biosynthesis of secondary metabolites - Mycobacteroides abscessus ATCC 19977 (part 3 of 3)
KEGG pathway mab01110
Organism: Mycobacteroides abscessus ATCC 19977 (Prokaryotes > Bacteria > Actinomycetota > Mycobacteroides)
Derived from the reference map by orthology, which does not show that the pathway is active here.

## Further reactions
- L-Ornithine <=> L-Glutamate 5-semialdehyde. L-Ornithine + 2-Oxoglutarate <=> L-Glutamate 5-semialdehyde + L-Glutamate (R00667, EC 2.6.1.13). Catalysed by ornithine--oxo-acid transaminase: MAB_3841.
- L-Glutamate 5-semialdehyde <=> L-Glutamyl 5-phosphate. L-Glutamate 5-semialdehyde + Orthophosphate + NADP+ <=> L-Glutamyl 5-phosphate + NADPH + H+ (R03313, EC 1.2.1.41). Catalysed by glutamate-5-semialdehyde dehydrogenase: MAB_1618.
- N-Acetyl-L-glutamate 5-semialdehyde <=> N-Acetyl-L-glutamate 5-phosphate. N-Acetyl-L-glutamate 5-semialdehyde + Orthophosphate + NADP+ <=> N-Acetyl-L-glutamate 5-phosphate + NADPH + H+ (R03443, EC 1.2.1.38). Catalysed by N-acetyl-gamma-glutamyl-phosphate reductase: MAB_2336.
- N-Methylputrescine <=> 1-Methylpyrrolinium. N-Methylputrescine + Oxygen + H+ <=> 1-Methylpyrrolinium + Hydrogen peroxide + Ammonia (R04027, EC 1.4.3.21). Catalysed by primary-amine oxidase: MAB_4204.
- sn-Glycerol 3-phosphate <=> Glycerone phosphate. sn-Glycerol 3-phosphate + NAD+ <=> Glycerone phosphate + NADH + H+ (R00842, EC 1.1.1.94). Catalysed by glycerol-3-phosphate dehydrogenase (NAD(P)+): MAB_3288c, MAB_3915.
- sn-Glycerol 3-phosphate <=> Glycerone phosphate. sn-Glycerol 3-phosphate + NADP+ <=> Glycerone phosphate + NADPH + H+ (R00844, EC 1.1.1.94). Catalysed by glycerol-3-phosphate dehydrogenase (NAD(P)+): MAB_3288c, MAB_3915.
- sn-Glycerol 3-phosphate <=> Glycerone phosphate. sn-Glycerol 3-phosphate + FAD <=> Glycerone phosphate + FADH2 (R00848, EC 1.1.5.3). Catalysed by glycerol-3-phosphate dehydrogenase: MAB_3655c, MAB_3882c.
- D-Ribulose 5-phosphate <=> D-Xylulose 5-phosphate (R01529, EC 5.1.3.1). Catalysed by ribulose-phosphate 3-epimerase: MAB_2809c.
- 2-Polyprenyl-6-methoxy-1,4-benzoquinone <=> 2-Polyprenyl-3-methyl-6-methoxy-1,4-benzoquinone. 2-Polyprenyl-6-methoxy-1,4-benzoquinone + S-Adenosyl-L-methionine <=> 2-Polyprenyl-3-methyl-6-methoxy-1,4-benzoquinone + S-Adenosyl-L-homocysteine (R08774). Catalysed by demethylmenaquinone methyltransferase / 2-methoxy-6-polyprenyl-1,4-benzoquinol methylase: MAB_3930c.
- D-Fructose 6-phosphate <=> D-Fructose 1,6-bisphosphate. ATP + D-Fructose 6-phosphate <=> ADP + D-Fructose 1,6-bisphosphate (R00756, EC 2.7.1.11). Catalysed by ATP-dependent phosphofructokinase / diphosphate-dependent phosphofructokinase: MAB_3335c.
- D-Fructose 1,6-bisphosphate <=> Glycerone phosphate + D-Glyceraldehyde 3-phosphate (R01068, EC 4.1.2.13). Catalysed by fructose-bisphosphate aldolase, class II: MAB_4254c.
- D-Glyceraldehyde 3-phosphate <=> Glycerone phosphate (R01015, EC 5.3.1.1). Catalysed by triosephosphate isomerase (TIM): MAB_2777c.
- D-Glyceraldehyde 3-phosphate <=> 3-Phospho-D-glyceroyl phosphate. D-Glyceraldehyde 3-phosphate + Orthophosphate + NAD+ <=> 3-Phospho-D-glyceroyl phosphate + NADH + H+ (R01061, EC 1.2.1.12). Catalysed by glyceraldehyde 3-phosphate dehydrogenase (phosphorylating): MAB_2779c.
- D-Glyceraldehyde 3-phosphate + D-Fructose 6-phosphate <=> D-Erythrose 4-phosphate + D-Xylulose 5-phosphate. D-Fructose 6-phosphate + D-Glyceraldehyde 3-phosphate <=> D-Erythrose 4-phosphate + D-Xylulose 5-phosphate (R01067, EC 2.2.1.1). Catalysed by transketolase: MAB_2759.
- D-Glyceraldehyde 3-phosphate + Sedoheptulose 7-phosphate <=> D-Xylulose 5-phosphate + D-Ribose 5-phosphate. Sedoheptulose 7-phosphate + D-Glyceraldehyde 3-phosphate <=> D-Ribose 5-phosphate + D-Xylulose 5-phosphate (R01641, EC 2.2.1.1). Catalysed by transketolase: MAB_2759.
- D-Ribose 5-phosphate <=> 5-Phospho-alpha-D-ribose 1-diphosphate. ATP + D-Ribose 5-phosphate <=> AMP + 5-Phospho-alpha-D-ribose 1-diphosphate (R01049, EC 2.7.6.1). Catalysed by ribose-phosphate pyrophosphokinase: MAB_1147c.
- D-Ribose 5-phosphate <=> D-Ribulose 5-phosphate (R01056, EC 5.3.1.6). Catalysed by ribose 5-phosphate isomerase B: MAB_1574.
- D-Glyceraldehyde 3-phosphate + Sedoheptulose 7-phosphate <=> D-Erythrose 4-phosphate + D-Fructose 6-phosphate. Sedoheptulose 7-phosphate + D-Glyceraldehyde 3-phosphate <=> D-Erythrose 4-phosphate + D-Fructose 6-phosphate (R08575, EC 2.2.1.2). Catalysed by transaldolase: MAB_2760.
- D-Fructose 6-phosphate <=> D-Fructose 1,6-bisphosphate. D-Fructose 1,6-bisphosphate + H2O <=> D-Fructose 6-phosphate + Orthophosphate (R00762, EC 3.1.3.11). Catalysed by fructose-1,6-bisphosphatase II: MAB_1251c.
- D-Fructose 6-phosphate <=> D-Fructose 1,6-bisphosphate. Diphosphate + D-Fructose 6-phosphate <=> Orthophosphate + D-Fructose 1,6-bisphosphate (R00764, EC 2.7.1.90). Catalysed by ATP-dependent phosphofructokinase / diphosphate-dependent phosphofructokinase: MAB_3335c.
- 2-Oxoadipate <=> Glutaryl-CoA. 2-Oxoadipate + CoA + NAD+ <=> Glutaryl-CoA + CO2 + NADH + H+ (R01933, EC 1.2.1.-). Catalysed by dihydrolipoyl dehydrogenase: MAB_0894c, MAB_4127c.
- Glutaryl-CoA <=> Crotonoyl-CoA. Glutaryl-CoA + Electron-transferring flavoprotein <=> Crotonoyl-CoA + Reduced electron-transferring flavoprotein + CO2 (R02488, EC 1.3.8.6). Catalysed by glutaryl-CoA dehydrogenase: MAB_0822, MAB_4609c.
- Chlortetracycline <=> 11a-Hydroxy-7-chlortetracycline. Chlortetracycline + NADPH + H+ + Oxygen <=> 11a-Hydroxy-7-chlortetracycline + NADP+ + H2O (R11526, EC 1.14.13.231). Catalysed by tetracycline 11a-monooxygenase, tetracycline resistance protein: MAB_1496c.
- Indole <=> L-Tryptophan. L-Serine + Indole <=> L-Tryptophan + H2O (R00674, EC 4.2.1.20). Catalysed by tryptophan synthase alpha chain: MAB_2643c; tryptophan synthase beta chain: MAB_2644c.
- Urea <=> Urea-1-carboxylate. ATP + Urea + HCO3- <=> ADP + Orthophosphate + Urea-1-carboxylate (R00774, EC 6.3.4.6). Catalysed by urea/guanidine carboxylase: MAB_4093.
- Urea-1-carboxylate <=> CO2. Urea-1-carboxylate + H2O <=> 2 CO2 + 2 Ammonia (R00005, EC 3.5.1.54). Catalysed by allophanate hydrolase: MAB_1558c.
- L-Arginine <=> L-Citrulline. L-Arginine + H2O <=> L-Citrulline + Ammonia (R00552, EC 3.5.3.6). Catalysed by arginine deiminase: MAB_1121.
- L-Arginine <=> Agmatine. L-Arginine <=> Agmatine + CO2 (R00566, EC 4.1.1.19). Catalysed by arginine decarboxylase: MAB_2524.
- Agmatine <=> N-Carbamoylputrescine. Agmatine + H2O <=> N-Carbamoylputrescine + Ammonia (R01416, EC 3.5.3.12). Catalysed by agmatine deiminase: MAB_0588c, MAB_2544c.
- Propanoyl-CoA <=> (S)-Methylmalonyl-CoA. ATP + Propanoyl-CoA + HCO3- <=> ADP + Orthophosphate + (S)-Methylmalonyl-CoA (R01859, EC 6.4.1.3). Catalysed by acetyl-CoA/propionyl-CoA/long-chain acyl-CoA carboxylase, biotin carboxylase, biotin carboxyl carrier protein: MAB_3643; acetyl-CoA/propionyl-CoA carboxylase carboxyl transferase subunit: MAB_1876c; propionyl-CoA/long-chain acyl-CoA carboxylase carboxyl transferase subunit: MAB_3631; acyl-CoA carboxylase epsilon subunit: MAB_3632.
- Prephenate <=> 3-(4-Hydroxyphenyl)pyruvate. Prephenate + NAD+ <=> 3-(4-Hydroxyphenyl)pyruvate + CO2 + NADH + H+ (R01728, EC 1.3.1.12). Catalysed by prephenate dehydrogenase: MAB_0266c.
- Isocitrate <=> Oxalosuccinate. Isocitrate + NADP+ <=> Oxalosuccinate + NADPH + H+ (R01899, EC 1.1.1.42). Catalysed by isocitrate dehydrogenase: MAB_3686c.
- Oxalosuccinate <=> 2-Oxoglutarate. Oxalosuccinate <=> 2-Oxoglutarate + CO2 (R00268, EC 1.1.1.42). Catalysed by isocitrate dehydrogenase: MAB_3686c.
- (S)-Malate <=> Oxaloacetate. (S)-Malate + Quinone <=> Oxaloacetate + Hydroquinone (R00361, EC 1.1.5.4). Catalysed by malate dehydrogenase (quinone): MAB_2681, MAB_3159c.
- (S)-Malate <=> Fumarate. (S)-Malate <=> Fumarate + H2O (R01082, EC 4.2.1.2). Catalysed by fumarate hydratase, class II: MAB_1250c.
- D-Glucose 1-phosphate <=> alpha-D-Glucose 6-phosphate (R00959, EC 5.4.2.2). Catalysed by phosphoglucomutase: MAB_3450c.
- alpha-D-Glucose 6-phosphate <=> beta-D-Glucose 6-phosphate (R02739, EC 5.3.1.9). Catalysed by glucose-6-phosphate isomerase: MAB_1051c.
- beta-D-Glucose 6-phosphate <=> D-Glucono-1,5-lactone 6-phosphate. beta-D-Glucose 6-phosphate + NADP+ <=> D-Glucono-1,5-lactone 6-phosphate + NADPH + H+ (R02736, EC 1.1.1.363, 1.1.1.49). Catalysed by glucose-6-phosphate 1-dehydrogenase: MAB_2761.
- D-Glucono-1,5-lactone 6-phosphate <=> 6-Phospho-D-gluconate. D-Glucono-1,5-lactone 6-phosphate + H2O <=> 6-Phospho-D-gluconate (R02035, EC 3.1.1.31). Catalysed by 6-phosphogluconolactonase: MAB_2763.
- 6-Phospho-D-gluconate <=> D-Ribulose 5-phosphate. 6-Phospho-D-gluconate + NADP+ <=> D-Ribulose 5-phosphate + CO2 + NADPH + H+ (R01528, EC 1.1.1.44). Catalysed by 6-phosphogluconate dehydrogenase: gnD (MAB_0003), MAB_2413c.
- 6-Phospho-D-gluconate <=> D-Ribulose 5-phosphate. 6-Phospho-D-gluconate + NAD+ <=> D-Ribulose 5-phosphate + CO2 + NADH + H+ (R10221, EC 1.1.1.343). Catalysed by 6-phosphogluconate dehydrogenase: gnD, MAB_2413c.
- beta-D-Glucose 6-phosphate <=> D-Glucono-1,5-lactone 6-phosphate. beta-D-Glucose 6-phosphate + NAD+ <=> D-Glucono-1,5-lactone 6-phosphate + NADH + H+ (R10907, EC 1.1.1.363). Catalysed by glucose-6-phosphate 1-dehydrogenase: MAB_2761.
- alpha-D-Glucose 6-phosphate <=> beta-D-Fructose 6-phosphate (R02740, EC 5.3.1.9). Catalysed by glucose-6-phosphate isomerase: MAB_1051c.
- alpha-D-Glucose 6-phosphate <=> D-Fructose 6-phosphate (R13199, EC 5.3.1.9). Catalysed by glucose-6-phosphate isomerase: MAB_1051c.
- D-Glucose 1-phosphate <=> D-Glucose 6-phosphate (R08639, EC 5.4.2.2). Catalysed by phosphoglucomutase: MAB_3450c.
- D-Gluconic acid <=> 6-Phospho-D-gluconate. ATP + D-Gluconic acid <=> ADP + 6-Phospho-D-gluconate (R01737, EC 2.7.1.12). Catalysed by gluconokinase: MAB_3635c.
- D-Glucose 6-phosphate <=> D-Fructose 6-phosphate (R00771, EC 5.3.1.9). Catalysed by glucose-6-phosphate isomerase: MAB_1051c.
- D-Glucose 6-phosphate <=> 1D-myo-Inositol 3-phosphate (R07324, EC 5.5.1.4). Catalysed by myo-inositol-1-phosphate synthase: MAB_4907.
- 1D-myo-Inositol 3-phosphate <=> myo-Inositol. 1D-myo-Inositol 3-phosphate + H2O <=> myo-Inositol + Orthophosphate (R01187, EC 3.1.3.25). Catalysed by myo-inositol-1(or 4)-monophosphatase: MAB_2665c, MAB_3007c.
- Starch <=> D-Glucose 1-phosphate. Starch + Orthophosphate <=> Amylose + D-Glucose 1-phosphate (R02111, EC 2.4.1.1). Catalysed by glycogen phosphorylase: MAB_1469, MAB_1854c.
- alpha,alpha-Trehalose <=> D-Glucose. alpha,alpha-Trehalose + H2O <=> 2 D-Glucose (R00010, EC 3.2.1.28). Catalysed by alpha,alpha-trehalase: MAB_1643.
- L-Homoserine <=> O-Succinyl-L-homoserine. Succinyl-CoA + L-Homoserine <=> CoA + O-Succinyl-L-homoserine (R01777, EC 2.3.1.46). Catalysed by homoserine O-acetyltransferase/O-succinyltransferase: MAB_3688.
- O-Succinyl-L-homoserine <=> Succinate + L-Cystathionine. O-Succinyl-L-homoserine + L-Cysteine <=> L-Cystathionine + Succinate (R03260, EC 2.5.1.48). Catalysed by cystathionine gamma-synthase: MAB_1197.
- Succinate <=> Succinyl-CoA. ATP + Succinate + CoA <=> ADP + Orthophosphate + Succinyl-CoA (R00405, EC 6.2.1.5). Catalysed by succinyl-CoA synthetase alpha subunit: MAB_1057; succinyl-CoA synthetase beta subunit: MAB_1056.
- Succinate <=> Fumarate. Quinone + Succinate <=> Hydroquinone + Fumarate (R02164, EC 1.3.5.1). Catalysed by succinate dehydrogenase flavoprotein subunit: MAB_3675, MAB_4422; succinate dehydrogenase iron-sulfur subunit: MAB_3676, MAB_4423; succinate dehydrogenase cytochrome b subunit: MAB_3673; succinate dehydrogenase membrane anchor subunit: MAB_3674.
- L-Threonine <=> 2-Oxobutanoate. L-Threonine <=> 2-Oxobutanoate + Ammonia (R00996, EC 4.3.1.19). Catalysed by threonine dehydratase: MAB_1199, MAB_2691c.
- beta-Citronellol <=> (R)-(+)-Citronellal. beta-Citronellol + NAD+ <=> (R)-(+)-Citronellal + NADH + H+ (R10125, EC 1.1.1.-). Catalysed by citronellol/citronellal dehydrogenase: MAB_3946c.
- Penicillin <=> Penicilloic acid. Penicillin + H2O <=> Penicilloic acid (R06363, EC 3.5.2.6). Catalysed by beta-lactamase class A: MAB_2875.
- Fe-coproporphyrin III <=> Coproporphyrin III. Fe-coproporphyrin III + 2 H+ <=> Coproporphyrin III + Fe2+ (R11329, EC 4.99.1.9). Catalysed by protoporphyrin/coproporphyrin ferrochelatase: MAB_2721c.
- Aminofructose 6-phosphate <=> Iminoerythrose 4-phosphate. Aminofructose 6-phosphate + D-Ribose 5-phosphate <=> Iminoerythrose 4-phosphate + Sedoheptulose 7-phosphate (R06590, EC 2.2.1.1). Catalysed by transketolase: MAB_2759.
- Cadaverine <=> 5-Aminopentanal. Cadaverine + H2O + Oxygen <=> 5-Aminopentanal + Ammonia + Hydrogen peroxide (R06740, EC 1.4.3.21). Catalysed by primary-amine oxidase: MAB_4204.
- AMP <=> ADP. ATP + AMP <=> 2 ADP (R00127, EC 2.7.4.3). Catalysed by adenylate kinase: MAB_3783c.
- IMP <=> 1-(5'-Phosphoribosyl)-5-formamido-4-imidazolecarboxamide. IMP + H2O <=> 1-(5'-Phosphoribosyl)-5-formamido-4-imidazolecarboxamide (R01127, EC 3.5.4.10). Catalysed by phosphoribosylaminoimidazolecarboxamide formyltransferase / IMP cyclohydrolase: MAB_1064.
- IMP <=> Xanthosine 5'-phosphate. IMP + NAD+ + H2O <=> Xanthosine 5'-phosphate + NADH + H+ (R01130, EC 1.1.1.205). Catalysed by IMP dehydrogenase: MAB_3720c, MAB_3721c.
- Xanthosine 5'-phosphate <=> Xanthine. Xanthosine 5'-phosphate + Diphosphate <=> Xanthine + 5-Phospho-alpha-D-ribose 1-diphosphate (R02142, EC 2.4.2.8). Catalysed by hypoxanthine phosphoribosyltransferase: MAB_0523.
- Xanthosine <=> Xanthine. Xanthosine + H2O <=> Xanthine + D-Ribose (R02143, EC 3.2.2.1). Catalysed by purine nucleosidase: MAB_3711.
- Xanthosine <=> Xanthine. Xanthosine + Orthophosphate <=> Xanthine + alpha-D-Ribose 1-phosphate (R02297, EC 2.4.2.1). Catalysed by purine-nucleoside phosphorylase: MAB_3660.
- L-Asparagine <=> L-Aspartate. L-Asparagine + H2O <=> L-Aspartate + Ammonia (R00485, EC 3.5.1.1). Catalysed by L-asparaginase: MAB_2701.
- Sulfate <=> Adenylyl sulfate. ATP + Sulfate <=> Diphosphate + Adenylyl sulfate (R00529, EC 2.7.7.4). Catalysed by bifunctional enzyme CysN/CysC: MAB_1544c, MAB_4182; sulfate adenylyltransferase subunit 1: MAB_1659c; sulfate adenylyltransferase subunit 2: MAB_1545c, MAB_1660c, MAB_4181.
- L-Asparagine <=> L-Aspartate. ATP + L-Aspartate + L-Glutamine + H2O <=> AMP + Diphosphate + L-Asparagine + L-Glutamate (R00578, EC 6.3.5.4). Catalysed by asparagine synthase (glutamine-hydrolysing): MAB_1960c.
- Ethanol <=> Acetaldehyde. Ethanol + NADP+ <=> Acetaldehyde + NADPH + H+ (R00746, EC 1.1.1.2). Catalysed by alcohol dehydrogenase (NADP+): MAB_3400.
- Ethanol <=> Acetaldehyde. Ethanol + NAD+ <=> Acetaldehyde + NADH + H+ (R00754, EC 1.1.1.1). Catalysed by alcohol dehydrogenase: MAB_2041c; S-(hydroxymethyl)glutathione dehydrogenase / alcohol dehydrogenase: MAB_4560.
- 5-Phosphoribosylamine <=> 5-Phospho-alpha-D-ribose 1-diphosphate. 5-Phosphoribosylamine + Diphosphate + L-Glutamate <=> L-Glutamine + 5-Phospho-alpha-D-ribose 1-diphosphate + H2O (R01072, EC 2.4.2.14). Catalysed by amidophosphoribosyltransferase: MAB_0713.
- L-Leucine <=> 4-Methyl-2-oxopentanoate. L-Leucine + 2-Oxoglutarate <=> 4-Methyl-2-oxopentanoate + L-Glutamate (R01090, EC 2.6.1.42). Catalysed by branched-chain amino acid aminotransferase: MAB_1950.
- Butanoyl-CoA <=> Crotonoyl-CoA. Butanoyl-CoA + FAD <=> FADH2 + Crotonoyl-CoA (R01175, EC 1.3.3.6, 1.3.8.7). Catalysed by acyl-CoA oxidase: MAB_3588; acyl-CoA dehydrogenase: MAB_0328, MAB_1073c, MAB_1863, MAB_2085, MAB_3481, MAB_3487, MAB_3636c, MAB_4911c.
- beta-D-Glucose <=> beta-D-Glucose 6-phosphate. Polyphosphate + beta-D-Glucose <=> Polyphosphate + beta-D-Glucose 6-phosphate (R02187, EC 2.7.1.63). Catalysed by polyphosphate glucokinase: MAB_3008.
- Apo-[acyl-carrier protein] <=> Acyl-carrier protein. CoA + Apo-[acyl-carrier protein] <=> Adenosine 3',5'-bisphosphate + Acyl-carrier protein (R01625, EC 2.7.8.7). Catalysed by holo-[acyl-carrier protein] synthase: MAB_1513; enterobactin synthetase component D / holo-[acyl-carrier protein] synthase: MAB_3117c.
- (S)-3-Hydroxybutanoyl-CoA <=> Acetoacetyl-CoA. (S)-3-Hydroxybutanoyl-CoA + NAD+ <=> Acetoacetyl-CoA + NADH + H+ (R01975, EC 1.1.1.35). Catalysed by 3-hydroxyacyl-CoA dehydrogenase / enoyl-CoA hydratase / 3-hydroxybutyryl-CoA epimerase: MAB_0851.
- alpha-D-Glucose <=> alpha-D-Glucose 6-phosphate. Polyphosphate + alpha-D-Glucose <=> Polyphosphate + alpha-D-Glucose 6-phosphate (R02189, EC 2.7.1.63). Catalysed by polyphosphate glucokinase: MAB_3008.
- N-Acetylornithine <=> N-Acetyl-L-glutamate 5-semialdehyde. N-Acetylornithine + 2-Oxoglutarate <=> N-Acetyl-L-glutamate 5-semialdehyde + L-Glutamate (R02283, EC 2.6.1.11). Catalysed by acetylornithine/N-succinyldiaminopimelate aminotransferase: MAB_2339.
- Prunasin <=> Mandelonitrile. Prunasin + H2O <=> Mandelonitrile + D-Glucose (R02558, EC 3.2.1.21). Catalysed by beta-glucosidase: MAB_3192c.
- Long-chain acyl-CoA <=> Long-chain alcohol. Long-chain acyl-CoA + 2 NADPH + 2 H+ <=> Long-chain alcohol + 2 NADP+ + CoA (R10104, EC 1.2.1.84). Catalysed by alcohol-forming fatty acyl-CoA reductase: MAB_3710.
- Long-chain alcohol <=> Wax ester. Long-chain acyl-CoA + Long-chain alcohol <=> CoA + Wax ester (R13459, EC 2.3.1.75). Catalysed by wax synthase / diacylglycerol O-acyltransferase: MAB_0507, MAB_1917, MAB_3551c, MAB_3964, MAB_4544c.
- Prunasin <=> Amygdalin. Prunasin + D-Glucose <=> Amygdalin + H2O (R02985, EC 3.2.1.21). Catalysed by beta-glucosidase: MAB_3192c.
- (S)-3-Hydroxybutanoyl-CoA <=> Crotonoyl-CoA. (S)-3-Hydroxybutanoyl-CoA <=> Crotonoyl-CoA + H2O (R03026, EC 4.2.1.17). Catalysed by enoyl-CoA hydratase: MAB_1185c, MAB_2737c, MAB_3382c; 3-hydroxyacyl-CoA dehydrogenase / enoyl-CoA hydratase / 3-hydroxybutyryl-CoA epimerase: MAB_0851.
- (S)-2-Methylbutanoyl-CoA <=> 2-Methylbut-2-enoyl-CoA. (S)-2-Methylbutanoyl-CoA + Acceptor <=> 2-Methylbut-2-enoyl-CoA + Reduced acceptor (R03172, EC 1.3.8.5, 1.3.8.7). Catalysed by acyl-CoA dehydrogenase: MAB_0328, MAB_1073c, MAB_1863, MAB_2085, MAB_3481, MAB_3487, MAB_3636c, MAB_4911c; short-chain 2-methylacyl-CoA dehydrogenase: MAB_4538c.
- Links (S)-2-Methylbutanoyl-CoA and CoA. (S)-2-Methylbutanoyl-CoA + Enzyme N6-(dihydrolipoyl)lysine <=> CoA + [Dihydrolipoyllysine-residue (2-methylpropanoyl)transferase] S-(2-methylbutanoyl)dihydrolipoyllysine (R03174, EC 2.3.1.168). Catalysed by 2-oxoisovalerate dehydrogenase E2 component (dihydrolipoyl transacylase): MAB_0895c, MAB_4916c.
- 5-Phosphoribosylamine <=> 5'-Phosphoribosylglycinamide. ATP + 5-Phosphoribosylamine + Glycine <=> ADP + Orthophosphate + 5'-Phosphoribosylglycinamide (R04144, EC 6.3.4.13). Catalysed by phosphoribosylamine---glycine ligase: MAB_0682.
- 5'-Phosphoribosylglycinamide <=> 5'-Phosphoribosyl-N-formylglycinamide. 10-Formyltetrahydrofolate + 5'-Phosphoribosylglycinamide <=> Tetrahydrofolate + 5'-Phosphoribosyl-N-formylglycinamide (R04325, EC 2.1.2.2). Catalysed by phosphoribosylglycinamide formyltransferase 1: MAB_1063.
- 5'-Phosphoribosyl-N-formylglycinamide <=> 2-(Formamido)-N1-(5'-phosphoribosyl)acetamidine. ATP + 5'-Phosphoribosyl-N-formylglycinamide + L-Glutamine + H2O <=> ADP + Orthophosphate + 2-(Formamido)-N1-(5'-phosphoribosyl)acetamidine + L-Glutamate (R04463, EC 6.3.5.3). Catalysed by phosphoribosylformylglycinamidine synthase subunit PurS: MAB_0697; phosphoribosylformylglycinamidine synthase subunit PurQ / glutaminase: MAB_0698; phosphoribosylformylglycinamidine synthase subunit PurL: MAB_0707.
- 2-(Formamido)-N1-(5'-phosphoribosyl)acetamidine <=> Aminoimidazole ribotide. ATP + 2-(Formamido)-N1-(5'-phosphoribosyl)acetamidine <=> ADP + Orthophosphate + Aminoimidazole ribotide (R04208, EC 6.3.3.1). Catalysed by phosphoribosylformylglycinamidine cyclo-ligase: MAB_0728.
- Aminoimidazole ribotide <=> 5-Carboxyamino-1-(5-phospho-D-ribosyl)imidazole. ATP + Aminoimidazole ribotide + HCO3- <=> ADP + Orthophosphate + 5-Carboxyamino-1-(5-phospho-D-ribosyl)imidazole (R07404, EC 6.3.4.18). Catalysed by 5-(carboxyamino)imidazole ribonucleotide synthase: MAB_3620c.
- 5-Carboxyamino-1-(5-phospho-D-ribosyl)imidazole <=> 1-(5-Phospho-D-ribosyl)-5-amino-4-imidazolecarboxylate (R07405, EC 5.4.99.18). Catalysed by 5-(carboxyamino)imidazole ribonucleotide mutase: MAB_3619c.
- 1-(5-Phospho-D-ribosyl)-5-amino-4-imidazolecarboxylate <=> 1-(5'-Phosphoribosyl)-5-amino-4-(N-succinocarboxamide)-imidazole. ATP + 1-(5-Phospho-D-ribosyl)-5-amino-4-imidazolecarboxylate + L-Aspartate <=> ADP + Orthophosphate + 1-(5'-Phosphoribosyl)-5-amino-4-(N-succinocarboxamide)-imidazole (R04591, EC 6.3.2.6). Catalysed by phosphoribosylaminoimidazole-succinocarboxamide synthase: MAB_0689.
- 1-(5'-Phosphoribosyl)-5-amino-4-(N-succinocarboxamide)-imidazole <=> 1-(5'-Phosphoribosyl)-5-amino-4-imidazolecarboxamide. 1-(5'-Phosphoribosyl)-5-amino-4-(N-succinocarboxamide)-imidazole <=> Fumarate + 1-(5'-Phosphoribosyl)-5-amino-4-imidazolecarboxamide (R04559, EC 4.3.2.2). Catalysed by adenylosuccinate lyase: MAB_0687.
- 1-(5'-Phosphoribosyl)-5-amino-4-imidazolecarboxamide <=> 1-(5'-Phosphoribosyl)-5-formamido-4-imidazolecarboxamide. 10-Formyltetrahydrofolate + 1-(5'-Phosphoribosyl)-5-amino-4-imidazolecarboxamide <=> Tetrahydrofolate + 1-(5'-Phosphoribosyl)-5-formamido-4-imidazolecarboxamide (R04560, EC 2.1.2.3). Catalysed by phosphoribosylaminoimidazolecarboxamide formyltransferase / IMP cyclohydrolase: MAB_1064.
- 5'-Phosphoribosylglycinamide <=> 5'-Phosphoribosyl-N-formylglycinamide. Formate + ATP + 5'-Phosphoribosylglycinamide <=> ADP + Orthophosphate + 5'-Phosphoribosyl-N-formylglycinamide (R06974, EC 6.3.1.21). Catalysed by phosphoribosylglycinamide formyltransferase 2: MAB_1191c, MAB_4245c.
- (2S,3S)-3-Hydroxy-2-methylbutanoyl-CoA <=> 2-Methylacetoacetyl-CoA. (2S,3S)-3-Hydroxy-2-methylbutanoyl-CoA + NAD+ <=> 2-Methylacetoacetyl-CoA + NADH + H+ (R04203, EC 1.1.1.35). Catalysed by 3-hydroxyacyl-CoA dehydrogenase / enoyl-CoA hydratase / 3-hydroxybutyryl-CoA epimerase: MAB_0851.
- (2S,3S)-3-Hydroxy-2-methylbutanoyl-CoA <=> 2-Methylbut-2-enoyl-CoA. (2S,3S)-3-Hydroxy-2-methylbutanoyl-CoA <=> 2-Methylbut-2-enoyl-CoA + H2O (R04204, EC 4.2.1.17). Catalysed by enoyl-CoA hydratase: MAB_1185c, MAB_2737c, MAB_3382c; 3-hydroxyacyl-CoA dehydrogenase / enoyl-CoA hydratase / 3-hydroxybutyryl-CoA epimerase: MAB_0851.
- 2-Octaprenyl-6-methoxy-1,4-benzoquinone <=> 2-Octaprenyl-3-methyl-6-methoxy-1,4-benzoquinone. 2-Octaprenyl-6-methoxy-1,4-benzoquinone + S-Adenosyl-L-methionine <=> 2-Octaprenyl-3-methyl-6-methoxy-1,4-benzoquinone + S-Adenosyl-L-homocysteine (R04990). Catalysed by demethylmenaquinone methyltransferase / 2-methoxy-6-polyprenyl-1,4-benzoquinol methylase: MAB_3930c.
- dTDP-6-deoxy-beta-L-talose <=> dTDP-L-rhamnose (R10279, EC 5.1.3.25). Catalysed by dTDP-L-rhamnose 4-epimerase: MAB_4111c.
- Very-long-chain acyl-CoA <=> Very-long-chain alpha-carboxyacyl-CoA. ATP + Very-long-chain acyl-CoA + HCO3- <=> ADP + Orthophosphate + Very-long-chain alpha-carboxyacyl-CoA (R13256, EC 6.4.1.-). Catalysed by acetyl-CoA/propionyl-CoA/long-chain acyl-CoA carboxylase, biotin carboxylase, biotin carboxyl carrier protein: MAB_3643; long-chain acyl-CoA carboxylase carboxyl transferase subunit: MAB_0181; propionyl-CoA/long-chain acyl-CoA carboxylase carboxyl transferase subunit: MAB_3631; acyl-CoA carboxylase epsilon subunit: MAB_3632.
- Bilirubin <=> Biliverdin. Bilirubin + Oxidised coenzyme F420-(gamma-Glu)n <=> Biliverdin + Reduced coenzyme F420-(gamma-Glu)n (R12481, EC 1.3.98.-). Catalysed by F420H(2)-dependent biliverdin reductase: MAB_2193c.
- Links Long-chain (3R)-3-hydroxyacyl-[acyl-carrier protein] and Long-chain trans-2-enoyl-[acyl-carrier protein]. Long-chain (3R)-3-hydroxyacyl-[acyl-carrier protein] <=> Long-chain trans-2-enoyl-[acyl-carrier protein] + H2O (R13260, EC 4.2.1.-). Catalysed by meromycolic acid (3R)-3-hydroxyacyl-[acyl-carrier protein] dehydratase HadA: MAB_3898c; meromycolic acid (3R)-3-hydroxyacyl-[acyl-carrier protein] dehydratase HadB: MAB_3897c; meromycolic acid (3R)-3-hydroxyacyl-[acyl-carrier protein] dehydratase HadAB: MAB_4780.
- Links Very-long-chain (3R)-3-hydroxyacyl-[acyl-carrier protein] and Very-long-chain 3-oxoacyl-[acyl-carrier protein]. Very-long-chain (3R)-3-hydroxyacyl-[acyl-carrier protein] + NADP+ <=> Very-long-chain 3-oxoacyl-[acyl-carrier protein] + NADPH + H+ (R13263, EC 1.1.1.-). Catalysed by meromycolic acid 3-oxoacyl-[acyl-carrier protein] reductase: MAB_2723c.
- Links Very-long-chain (3R)-3-hydroxyacyl-[acyl-carrier protein] and Very-long-chain trans-2-enoyl-[acyl-carrier protein]. Very-long-chain (3R)-3-hydroxyacyl-[acyl-carrier protein] <=> Very-long-chain trans-2-enoyl-[acyl-carrier protein] + H2O (R13264, EC 4.2.1.-). Catalysed by meromycolic acid (3R)-3-hydroxyacyl-[acyl-carrier protein] dehydratase HadA: MAB_3898c; meromycolic acid (3R)-3-hydroxyacyl-[acyl-carrier protein] dehydratase HadB: MAB_3897c; meromycolic acid (3R)-3-hydroxyacyl-[acyl-carrier protein] dehydratase HadAB: MAB_4780.
- Links Very-long-chain acyl-[acyl-carrier protein] and Very-long-chain trans-2-enoyl-[acyl-carrier protein]. Very-long-chain acyl-[acyl-carrier protein] + NAD+ <=> Very-long-chain trans-2-enoyl-[acyl-carrier protein] + NADH + H+ (R13265, EC 1.3.1.118). Catalysed by meromycolic acid enoyl-[acyl-carrier protein] reductase: MAB_2722c.
- Meromycolic acid <=> Meromycoloyl-[acp Pks13]. ATP + Meromycolic acid + Acyl-carrier protein <=> AMP + Diphosphate + Meromycoloyl-[acp Pks13] (R13274, EC 6.2.1.-). Catalysed by fatty acyl-AMP ligase FadD32: MAB_0179.
- Trehalose mycolic-beta-ketoester <=> Trehalose monomycolate. Trehalose monomycolate + NADP+ <=> Trehalose mycolic-beta-ketoester + NADPH + H+ (R13276). Catalysed by mycolic acid reductase: MAB_1537c.
- Trehalose monomycolate <=> Trehalose dimycolate + alpha,alpha-Trehalose. 2 Trehalose monomycolate <=> alpha,alpha-Trehalose + Trehalose dimycolate (R13277, EC 2.3.1.122). Catalysed by diacylglycerol O-acyltransferase / trehalose O-mycolyltransferase / mycolyltransferase Ag85: MAB_0175, MAB_0176, MAB_0177, MAB_1579.
- Trehalose dimycolate <=> Mycolic acid. Trehalose dimycolate + H2O <=> Mycolic acid + Trehalose monomycolate (R13279). Catalysed by trehalose dimycolate hydrolase: MAB_3766.
- UDP-glucose <=> D-Glucose 1-phosphate. UTP + D-Glucose 1-phosphate <=> Diphosphate + UDP-glucose (R00289, EC 2.7.7.9). Catalysed by UTP--glucose-1-phosphate uridylyltransferase: MAB_1086.
- UDP-glucose <=> Amylose. UDP-glucose + Amylose <=> UDP + Amylose (R00292, EC 2.4.1.11). Catalysed by glycogen synthase: MAB_3366.
- D-Fructose <=> D-Fructose 6-phosphate. ATP + D-Fructose <=> ADP + D-Fructose 6-phosphate (R00760, EC 2.7.1.4). Catalysed by fructokinase: MAB_0359.
- Sucrose <=> D-Fructose. Sucrose + H2O <=> D-Fructose + D-Glucose (R00801, EC 3.2.1.20). Catalysed by alpha-glucosidase: MAB_1565c.
- UDP-glucose <=> alpha,alpha'-Trehalose 6-phosphate. UDP-glucose + alpha-D-Glucose 6-phosphate <=> UDP + alpha,alpha'-Trehalose 6-phosphate (R02737, EC 2.4.1.15). Catalysed by trehalose 6-phosphate synthase: MAB_4145.
- (S)-3-Methyl-2-oxopentanoic acid + Enzyme N6-(lipoyl)lysine <=> [Dihydrolipoyllysine-residue (2-methylpropanoyl)transferase] S-(2-methylbutanoyl)dihydrolipoyllysine + CO2 (R04225, EC 1.2.4.4). Catalysed by 2-oxoisovalerate dehydrogenase E1 component subunit alpha: MAB_0897c, MAB_4918c; 2-oxoisovalerate dehydrogenase E1 component subunit beta: MAB_0896c, MAB_4917c.
- Enzyme N6-(dihydrolipoyl)lysine + NAD+ <=> Enzyme N6-(lipoyl)lysine + NADH + H+ (R07618, EC 1.8.1.4). Catalysed by dihydrolipoyl dehydrogenase: MAB_0894c, MAB_4127c.
- Long-chain acyl-[acyl-carrier protein] + NAD+ <=> Long-chain trans-2-enoyl-[acyl-carrier protein] + NADH + H+ (R13261, EC 1.3.1.118). Catalysed by meromycolic acid enoyl-[acyl-carrier protein] reductase: MAB_2722c.

## Other genes on the map
- MAB_1937: Putative peptide monooxygenase [K10531; EC 1.14.13.195, 1.14.13.196]
- MAB_1141c: Putative 3-oxoacyl-[acyl-carrier-protein] synthase III [K11608; EC 2.3.1.301]
- MAB_2545c: Hypothetical nitrilase/cyanide hydratase and apolipoprotein N-acyltransferase [K12251; EC 3.5.1.53]
- MAB_0180: Polyketide synthase PKS13 [K12437]

## Modules complete in this genome
- Valine/isoleucine biosynthesis, pyruvate => valine / 2-oxobutanoate => isoleucine (M00019)
- C10-C20 isoprenoid biosynthesis, bacteria (M00364)
- C10-C20 isoprenoid biosynthesis, archaea (M00365)
- Histidine biosynthesis, PRPP => histidine (M00026)
- Pantothenate biosynthesis, valine/L-aspartate => pantothenate (M00119)
- Threonine biosynthesis, aspartate => homoserine => threonine (M00018)
- C5 isoprenoid biosynthesis, non-mevalonate pathway (M00096)
- Leucine biosynthesis, 2-oxoisovalerate => 2-oxoisocaproate (M00432)
- Siroheme biosynthesis, glutamyl-tRNA => siroheme (M00846)
- dTDP-L-Rha biosynthesis, Glc-1P => dTDP-L-Rha (M00793)
- Kanosamine biosynthesis, glucose-6P => kanosamine (M00877)
- PQS (Pseudomonas quinolone signal) degradation, HHQ => PQS => anthranilate (M01066)
- Ergothioneine biosynthesis, bacteria, histidine => ergothioneine (M01062)
- Ornithine-ammonia cycle (M00978)
